One subsystem of Blautia hydrogenotrophica DSM 10507 (danielriosgarza/hungerGamesModel), a genome-scale metabolic model of Blautia hydrogenotrophica DSM 10507: 19 reactions and 29 genes.

1. aldehyde dehydrogenase (aminoacetaldehyde, nad[c])
   Aminoacetaldehyde + H2O + NAD+ <=> Glycine + 2 H+ + NADH  (cytoplasm)
   Genes: 476272.21.peg.1868 or 476272.21.peg.177

2. acetaldehyde dehydrogenase (acetylating), EC 1.2.1.10
   acetaldehyde + CoA + NAD+ <=> Acetyl-CoA + H+ + NADH  (cytoplasm)
   Genes: 476272.21.peg.2459

3. Acetyl-CoA:carbon-dioxide ligase (ADP-forming)
   Acetyl-CoA + Carboxybiotin-carboxyl-carrier protein => Holocarboxylase (biotin covalent bound to Lys residue of apoC) + Malonyl-CoA  (cytoplasm)
   Genes: (476272.21.peg.2243 and 476272.21.peg.3549) or 476272.21.peg.3549

4. phosphotransacetylase, EC 2.3.1.8
   Acetyl-CoA + phosphate <=> Acetyl phosphate + CoA  (cytoplasm)
   Genes: 476272.21.peg.3265

5. acetate kinase, EC 2.7.2.1, 2.7.2.15
   acetate + ATP <=> Acetyl phosphate + ADP  (cytoplasm)
   Genes: 476272.21.peg.3266

6. acylphosphatase (2), EC 3.6.1.7
   Acetyl phosphate + H2O => acetate + H+ + phosphate  (cytoplasm)
   Genes: 476272.21.peg.1901

7. alcohol dehydrogenase (glycerol), EC 1.1.1.21, 1.1.1.72
   D-Glyceraldehyde + H+ + NADH <=> Glycerol + NAD+  (cytoplasm)
   Genes: 476272.21.peg.2948 or 476272.21.peg.2459 or 476272.21.peg.3027 or 476272.21.peg.1442 or 476272.21.peg.1694 or 476272.21.peg.1773 or 476272.21.peg.1465 or 476272.21.peg.388

8. alcohol dehydrogenase (butanol), EC 1.1.1, 1.1.1.-
   butanol + NAD+ <=> Butanal + H+ + NADH  (cytoplasm)
   Genes: 476272.21.peg.1462 or 476272.21.peg.3598

9. Dihydroxyacetone phosphotransferase, EC 2.7.1.121
   glycerone + Phosphoenolpyruvate => Dihydroxyacetone phosphate + pyruvate  (cytoplasm)
   Genes: 476272.21.peg.3282 and 476272.21.peg.3283

10. Methylglyoxal Synthase, EC 4.2.3.3
   Dihydroxyacetone phosphate => methylglyoxal + phosphate  (cytoplasm)
   Genes: 476272.21.peg.1808 or 476272.21.peg.3499

11. Lactoylglutathione Lyase, EC 4.4.1.5
   Reduced glutathione + methylglyoxal => (R)-S-lactoylglutathionate(1-)  (cytoplasm)
   Genes: 476272.21.peg.3459

12. D-Lactate Dehydrogenase, EC 1.1.1.28
   (R)-lactate + NAD+ <=> H+ + NADH + pyruvate  (cytoplasm)
   Genes: 476272.21.peg.36

13. pyruvate formate lyase, EC 2.3.1.54
   CoA + pyruvate => Acetyl-CoA + Formate  (cytoplasm)
   Genes: (476272.21.peg.1150 and 476272.21.peg.1151) or (476272.21.peg.576 and 476272.21.peg.578)

14. D-Lactate dehydrogenase irreversible
   2 Ferricytochrome c + (R)-lactate => 2 Ferrocytochrome C + 2 H+ + pyruvate  (cytoplasm)
   Genes: 476272.21.peg.36

15. D-lactate dehydrogenase
   (R)-lactate + Ubiquinone-8 => pyruvate + Ubiquinol-8  (cytoplasm)
   Genes: 476272.21.peg.36

16. L-Lactate dehydrogenase, irreversible
   2 Ferricytochrome c + (S)-lactate => 2 Ferrocytochrome C + 2 H+ + pyruvate  (cytoplasm)
   Genes: 476272.21.peg.1094

17. L-Lactate dehydrogenase (ubiquinone), EC 1.1.2.3
   (S)-lactate + Ubiquinone-8 => pyruvate + Ubiquinol-8  (cytoplasm)
   Genes: 476272.21.peg.1094

18. L-Lactate dehydrogenase (menaquinone), EC 1.1.2.3
   (S)-lactate + Menaquinone 8 => Menaquinol 8 + pyruvate  (cytoplasm)
   Genes: 476272.21.peg.1094

19. Malic Enzyme (NADP), EC 1.1.1.40
   (S)-malate(2-) + NADP+ => CO2 + NADPH + pyruvate  (cytoplasm)
   Genes: 476272.21.peg.737

Subsystem: Pyruvate metabolism